Pathway: Biosynthesis of secondary metabolites - Lysinibacillus macroides (part 2 of 2)
KEGG pathway lmac01110
Organism: Lysinibacillus macroides (Prokaryotes > Bacteria > Bacilli > Lysinibacillus)
Projected from a reference pathway through KEGG orthologs, so not all of it need apply to this organism.

Further reactions
  Acyl-carrier protein + Malonyl-CoA <=> Malonyl-[acyl-carrier protein]. Malonyl-CoA + Acyl-carrier protein <=> CoA + Malonyl-[acyl-carrier protein] (R01626, EC 2.3.1.39). Catalysed by [acyl-carrier-protein] S-malonyltransferase: fabD (I6G82_13510).
  Acetyl-CoA <=> Malonyl-CoA. ATP + Acetyl-CoA + HCO3- <=> ADP + Orthophosphate + Malonyl-CoA (R00742, EC 6.4.1.2). Catalysed by acetyl-CoA carboxylase, biotin carboxylase subunit: accC (I6G82_05425), I6G82_16205; acetyl-CoA carboxylase carboxyl transferase subunit alpha: I6G82_03080; acetyl-CoA carboxylase carboxyl transferase subunit beta: I6G82_03075; acetyl-CoA carboxylase biotin carboxyl carrier protein: accB (I6G82_05420), I6G82_16200.
  Acetaldehyde <=> Acetate. Acetaldehyde + NAD+ + H2O <=> Acetate + NADH + H+ (R00710, EC 1.2.1.3). Catalysed by aldehyde dehydrogenase (NAD+): I6G82_17905.
  Acetate <=> Acetyl-CoA. ATP + Acetate + CoA <=> AMP + Diphosphate + Acetyl-CoA (R00235, EC 6.2.1.1). Catalysed by acetyl-CoA synthetase: acsA (I6G82_02325), I6G82_02995, I6G82_20075.
  Propanoyl-CoA + Acetyl-CoA <=> 2-Methylacetoacetyl-CoA. Propanoyl-CoA + Acetyl-CoA <=> CoA + 2-Methylacetoacetyl-CoA (R00927, EC 2.3.1.16). Catalysed by acetyl-CoA acyltransferase: I6G82_00980, I6G82_11015.
  Acetaldehyde <=> Acetate. Acetaldehyde + NADP+ + H2O <=> Acetate + NADPH + H+ (R00711, EC 1.2.1.-). Catalysed by aldehyde dehydrogenase: I6G82_19555.
  Malonyl-CoA <=> Dodecanoyl-[acyl-carrier protein]. Malonyl-CoA + Acetyl-CoA <=> Dodecanoyl-[acyl-carrier protein] (R11671). Catalysed by 3-oxoacyl-[acyl-carrier protein] reductase: I6G82_07570, fabG (I6G82_09145), I6G82_10695, I6G82_12985, fabG (I6G82_13505), I6G82_14170; enoyl-[acyl-carrier protein] reductase I: I6G82_11295; [acyl-carrier-protein] S-malonyltransferase: fabD.
  L-Aspartate <=> Oxaloacetate. L-Aspartate + 2-Oxoglutarate <=> Oxaloacetate + L-Glutamate (R00355, EC 2.6.1.1). Catalysed by aspartate aminotransferase: I6G82_10580, I6G82_17310.
  Oxaloacetate <=> Phosphoenolpyruvate. ATP + Oxaloacetate <=> ADP + Phosphoenolpyruvate + CO2 (R00341, EC 4.1.1.49). Catalysed by phosphoenolpyruvate carboxykinase (ATP): pckA (I6G82_01925).
  sn-Glycerol 1-phosphate <=> Heptaprenylglyceryl phosphate. sn-Glycerol 1-phosphate + all-trans-Heptaprenyl diphosphate <=> Heptaprenylglyceryl phosphate + Diphosphate (R12699, EC 2.5.1.-). Catalysed by heptaprenylglyceryl phosphate synthase: I6G82_22470.
  Heptaprenylglycerol <=> Diacetylheptaprenylglycerol. Heptaprenylglycerol + 2 Acetyl-CoA <=> Diacetylheptaprenylglycerol + 2 CoA (R12701, EC 2.3.1.-). Catalysed by heptaprenylglycerol acetyltransferase: I6G82_00600.
  Pyruvate <=> Phosphoenolpyruvate. ATP + Pyruvate <=> ADP + Phosphoenolpyruvate (R00200, EC 2.7.1.40). Catalysed by pyruvate kinase: pyk (I6G82_03090).
  Pyruvate <=> Acetyl-CoA. Pyruvate + CoA + NAD+ <=> Acetyl-CoA + CO2 + NADH + H+ (R00209, EC 1.2.1.104). Catalysed by pyruvate dehydrogenase E1 component subunit alpha: pdhA (I6G82_14230); pyruvate dehydrogenase E1 component subunit beta: I6G82_14225; dihydrolipoyl dehydrogenase: lpdA; pyruvate dehydrogenase E2 component (dihydrolipoyllysine-residue acetyltransferase): I6G82_14220.
  Pyruvate <=> Acetyl-CoA. 2 Reduced ferredoxin + Acetyl-CoA + CO2 + 2 H+ <=> 2 Oxidized ferredoxin + Pyruvate + CoA (R01196, EC 1.2.7.11). Catalysed by 2-oxoglutarate/2-oxoacid ferredoxin oxidoreductase subunit alpha: I6G82_12935; 2-oxoglutarate/2-oxoacid ferredoxin oxidoreductase subunit beta: I6G82_12930.
  L-Tyrosine <=> 3-(4-Hydroxyphenyl)pyruvate. L-Tyrosine + 2-Oxoglutarate <=> 3-(4-Hydroxyphenyl)pyruvate + L-Glutamate (R00734, EC 2.6.1.1, 2.6.1.9). Catalysed by aspartate aminotransferase: I6G82_10580, I6G82_17310; histidinol-phosphate aminotransferase: I6G82_10975.
  Dimethylallyl diphosphate <=> tRNA containing 6-isopentenyladenosine. Dimethylallyl diphosphate + tRNA adenine <=> Diphosphate + tRNA containing 6-isopentenyladenosine (R01122, EC 2.5.1.75). Catalysed by tRNA dimethylallyltransferase: miaA (I6G82_12795).
  Dimethylallyl diphosphate <=> 1-Hydroxy-2-methyl-2-butenyl 4-diphosphate. Dimethylallyl diphosphate + 2 Oxidized ferredoxin + H2O <=> 1-Hydroxy-2-methyl-2-butenyl 4-diphosphate + 2 Reduced ferredoxin + 2 H+ (R08210, EC 1.17.7.4). Catalysed by 4-hydroxy-3-methylbut-2-en-1-yl diphosphate reductase: I6G82_04720.
  Menaquinone <=> Menaquinol. Menaquinone + H+ + NADH <=> Menaquinol + NAD+ (R02964, EC 1.6.5.2). Catalysed by NAD(P)H dehydrogenase (quinone): I6G82_10655.
  Isochorismate <=> Salicylate. Isochorismate <=> Salicylate + Pyruvate (R06602, EC 4.2.99.21). Catalysed by isochorismate pyruvate lyase: I6G82_17170.
  Phylloquinol <=> Phylloquinone. Phylloquinone + NADH + H+ <=> Phylloquinol + NAD+ (R03816, EC 1.6.5.2). Catalysed by NAD(P)H dehydrogenase (quinone): I6G82_10655.
  L-Valine <=> 3-Methyl-2-oxobutanoic acid. L-Valine + H2O + NAD+ <=> 3-Methyl-2-oxobutanoic acid + Ammonia + NADH + H+ (R01434, EC 1.4.1.9). Catalysed by leucine dehydrogenase: I6G82_05555.
  L-Isoleucine <=> (S)-3-Methyl-2-oxopentanoic acid. L-Isoleucine + NAD+ + H2O <=> (S)-3-Methyl-2-oxopentanoic acid + Ammonia + NADH + H+ (R02196, EC 1.4.1.9). Catalysed by leucine dehydrogenase: I6G82_05555.
  2-Oxoglutarate <=> Succinyl-CoA. 2 Reduced ferredoxin + Succinyl-CoA + CO2 + 2 H+ <=> 2 Oxidized ferredoxin + 2-Oxoglutarate + CoA (R01197, EC 1.2.7.11, 1.2.7.3). Catalysed by 2-oxoglutarate/2-oxoacid ferredoxin oxidoreductase subunit alpha: I6G82_12935; 2-oxoglutarate/2-oxoacid ferredoxin oxidoreductase subunit beta: I6G82_12930.
  2-Oxoglutarate <=> Succinyl-CoA. 2-Oxoglutarate + CoA + NAD+ <=> Succinyl-CoA + CO2 + NADH + H+ (R08549, EC 1.2.1.105). Catalysed by 2-oxoglutarate dehydrogenase E1 component: I6G82_07545; dihydrolipoyl dehydrogenase: lpdA; 2-oxoglutarate dehydrogenase E2 component (dihydrolipoamide succinyltransferase): odhB (I6G82_07550).
  L-Glutamate <=> L-Glutamyl 5-phosphate. ATP + L-Glutamate <=> ADP + L-Glutamyl 5-phosphate (R00239, EC 2.7.2.11). Catalysed by glutamate 5-kinase: I6G82_09980.
  L-Glutamate <=> N-Acetyl-L-glutamate. Acetyl-CoA + L-Glutamate <=> CoA + N-Acetyl-L-glutamate (R00259, EC 2.3.1.1). Catalysed by glutamate N-acetyltransferase / amino-acid N-acetyltransferase: argJ (I6G82_02335).
  N-Acetyl-L-glutamate <=> N-Acetyl-L-glutamate 5-phosphate. ATP + N-Acetyl-L-glutamate <=> ADP + N-Acetyl-L-glutamate 5-phosphate (R02649, EC 2.7.2.8). Catalysed by acetylglutamate kinase: argB (I6G82_02340).
  Links L-2,4-Diaminobutanoate and 1,3-Diaminopropane. L-2,4-Diaminobutanoate <=> 1,3-Diaminopropane + CO2 (R07650, EC 4.1.1.86). Catalysed by L-2,4-diaminobutyrate decarboxylase: I6G82_04470.
  Uroporphyrinogen I <=> Coproporphyrinogen I. Uroporphyrinogen I <=> Coproporphyrinogen I + 4 CO2 (R04972, EC 4.1.1.37). Catalysed by uroporphyrinogen decarboxylase: hemE.
  Coproporphyrinogen III <=> Coproporphyrin III. Coproporphyrinogen III + 3 Oxygen <=> Coproporphyrin III + 3 Hydrogen peroxide (R04178, EC 1.3.3.15). Catalysed by protoporphyrinogen/coproporphyrinogen III oxidase: hemY, I6G82_22140.
  Heme <=> Heme O. Heme + H2O + trans,trans-Farnesyl diphosphate <=> Heme O + Diphosphate (R07411, EC 2.5.1.141). Catalysed by heme o synthase: I6G82_04905, I6G82_14045.
  Heme <=> 5-Oxo-delta-bilirubin. Heme + 5 Reduced acceptor + 4 Oxygen <=> 5-Oxo-delta-bilirubin + Fe2+ + Formaldehyde + 5 Acceptor + 4 H2O (R10468, EC 1.14.99.48). Catalysed by heme oxygenase (staphylobilin-producing): I6G82_19470, I6G82_21435.
  Heme <=> Biliverdin-IX-delta. Heme + 3 Reduced acceptor + 3 Oxygen <=> Biliverdin-IX-delta + CO + Fe2+ + 3 Acceptor + 3 H2O (R11816, EC 1.14.99.58). Catalysed by heme oxygenase (biliverdin-IX-beta and delta-forming): I6G82_13075.
  3-Phospho-D-glycerate <=> 3-Phospho-D-glyceroyl phosphate. ATP + 3-Phospho-D-glycerate <=> ADP + 3-Phospho-D-glyceroyl phosphate (R01512, EC 2.7.2.3). Catalysed by phosphoglycerate kinase: I6G82_00725.
  3-Phospho-D-glycerate <=> 3-Phosphonooxypyruvate. 3-Phospho-D-glycerate + NAD+ <=> 3-Phosphonooxypyruvate + NADH + H+ (R01513, EC 1.1.1.95). Catalysed by D-3-phosphoglycerate dehydrogenase / 2-oxoglutarate reductase: I6G82_00320, I6G82_17360.
  L-Serine <=> Pyruvate. L-Serine <=> Pyruvate + Ammonia (R00220, EC 4.3.1.17, 4.3.1.19). Catalysed by L-serine dehydratase: sdaAA (I6G82_13535), sdaAB (I6G82_13540); threonine dehydratase: ilvA (I6G82_15940).
  L-Serine <=> O-Phospho-L-serine. O-Phospho-L-serine + H2O <=> L-Serine + Orthophosphate (R00582, EC 3.1.3.3). Catalysed by phosphoserine phosphatase: I6G82_00310.
  O-Phospho-L-serine <=> 3-Phosphonooxypyruvate. O-Phospho-L-serine + 2-Oxoglutarate <=> 3-Phosphonooxypyruvate + L-Glutamate (R04173, EC 2.6.1.52). Catalysed by phosphoserine aminotransferase: serC (I6G82_04770), serC (I6G82_23050).
  L-Cystathionine <=> L-Homocysteine. L-Cystathionine + H2O <=> L-Homocysteine + Ammonia + Pyruvate (R01286, EC 4.4.1.13). Catalysed by cysteine-S-conjugate beta-lyase: I6G82_06095; cysteine-S-conjugate beta-lyase: I6G82_01385, I6G82_20640.
  L-Homocysteine <=> L-Methionine. 5-Methyltetrahydrofolate + L-Homocysteine <=> Tetrahydrofolate + L-Methionine (R00946, EC 2.1.1.13). Catalysed by 5-methyltetrahydrofolate--homocysteine methyltransferase: metH (I6G82_22150); methionine synthase / methylenetetrahydrofolate reductase (NADH): I6G82_22145.
  2-(2'-Methylthio)ethylmalic acid <=> 3-(2'-Methylthio)ethylmalic acid (R08620, EC 4.2.1.170). Catalysed by 3-isopropylmalate/(R)-2-methylmalate dehydratase large subunit: leuC.
  L-Homocysteine <=> L-Methionine. 5-Methyltetrahydropteroyltri-L-glutamate + L-Homocysteine <=> Tetrahydropteroyltri-L-glutamate + L-Methionine (R04405, EC 2.1.1.14). Catalysed by 5-methyltetrahydropteroyltriglutamate--homocysteine methyltransferase: metE (I6G82_09700).
  D-Glycerate <=> 2-Phospho-D-glycerate. D-Glycerate + ATP <=> 2-Phospho-D-glycerate + ADP (R08572, EC 2.7.1.165). Catalysed by glycerate 2-kinase: I6G82_17285.
  2-Phospho-D-glycerate <=> Phosphoenolpyruvate. 2-Phospho-D-glycerate <=> Phosphoenolpyruvate + H2O (R00658, EC 4.2.1.11). Catalysed by enolase 1/2/3: eno (I6G82_00740).
  2-Phospho-D-glycerate <=> 3-Phospho-D-glycerate (R01518, EC 5.4.2.12). Catalysed by 2,3-bisphosphoglycerate-independent phosphoglycerate mutase: I6G82_00735.
  Ammonia <=> L-Glutamine. L-Glutamine + H2O <=> L-Glutamate + Ammonia (R00256, EC 3.5.1.2, 6.3.5.5). Catalysed by glutaminase: I6G82_20650; carbamoyl-phosphate synthase large subunit: carB, I6G82_15305; carbamoyl-phosphate synthase small subunit: carA; phosphoribosylformylglycinamidine synthase subunit PurQ / glutaminase: purQ (I6G82_22415).
  L-Proline <=> (S)-1-Pyrroline-5-carboxylate. L-Proline + NAD+ <=> (S)-1-Pyrroline-5-carboxylate + NADH + H+ (R01248, EC 1.5.1.2). Catalysed by pyrroline-5-carboxylate reductase: proC (I6G82_06040).
  L-Proline <=> (S)-1-Pyrroline-5-carboxylate. L-Proline + NADP+ <=> (S)-1-Pyrroline-5-carboxylate + NADPH + H+ (R01251, EC 1.5.1.2). Catalysed by pyrroline-5-carboxylate reductase: proC.
  L-Proline <=> (S)-1-Pyrroline-5-carboxylate. L-Proline + Quinone <=> (S)-1-Pyrroline-5-carboxylate + Hydroquinone (R01253, EC 1.5.5.2). Catalysed by proline dehydrogenase: I6G82_15190, I6G82_21005, I6G82_22180.
  ATP + Glycerol <=> ADP + sn-Glycerol 3-phosphate (R00847, EC 2.7.1.30). Catalysed by glycerol kinase: glpK (I6G82_12810).
  Links D-Glyceraldehyde and D-Glycerate. D-Glyceraldehyde + NAD+ + H2O <=> D-Glycerate + NADH + H+ (R01752, EC 1.2.1.3). Catalysed by aldehyde dehydrogenase (NAD+): I6G82_17905.
  CDP-diacylglycerol <=> Phosphatidylserine. CDP-diacylglycerol + L-Serine <=> CMP + Phosphatidylserine (R01800, EC 2.7.8.8). Catalysed by CDP-diacylglycerol---serine O-phosphatidyltransferase: pssA (I6G82_04290).
  Phosphatidylserine <=> Phosphatidylethanolamine. Phosphatidylserine <=> Phosphatidylethanolamine + CO2 (R02055, EC 4.1.1.65). Catalysed by phosphatidylserine decarboxylase: I6G82_04295.
  Phosphatidate <=> CDP-diacylglycerol. CTP + Phosphatidate <=> Diphosphate + CDP-diacylglycerol (R01799, EC 2.7.7.41). Catalysed by phosphatidate cytidylyltransferase: I6G82_13170.
  Phosphatidate <=> 1-Acyl-sn-glycerol 3-phosphate. Phosphatidate + CoA <=> 1-Acyl-sn-glycerol 3-phosphate + Acyl-CoA (R02241, EC 2.3.1.51). Catalysed by 1-acyl-sn-glycerol-3-phosphate acyltransferase: I6G82_12910, I6G82_21285.
  1,2-Diacyl-sn-glycerol <=> Phosphatidate. ATP + 1,2-Diacyl-sn-glycerol <=> ADP + Phosphatidate (R02240, EC 2.7.1.107). Catalysed by diacylglycerol kinase (ATP): I6G82_22525.
  ADP <=> ATP. ATP + NDP <=> ADP + Nucleoside triphosphate (R00331, EC 2.7.4.6). Catalysed by nucleoside-diphosphate kinase: ndk (I6G82_11100).
  L-Ornithine <=> L-Glutamate 5-semialdehyde. L-Ornithine + 2-Oxoglutarate <=> L-Glutamate 5-semialdehyde + L-Glutamate (R00667, EC 2.6.1.13). Catalysed by ornithine--oxo-acid transaminase: I6G82_01425.
  L-Glutamate 5-semialdehyde <=> L-Glutamyl 5-phosphate. L-Glutamate 5-semialdehyde + Orthophosphate + NADP+ <=> L-Glutamyl 5-phosphate + NADPH + H+ (R03313, EC 1.2.1.41). Catalysed by glutamate-5-semialdehyde dehydrogenase: I6G82_09985.
  N-Acetyl-L-glutamate 5-semialdehyde <=> N-Acetyl-L-glutamate 5-phosphate. N-Acetyl-L-glutamate 5-semialdehyde + Orthophosphate + NADP+ <=> N-Acetyl-L-glutamate 5-phosphate + NADPH + H+ (R03443, EC 1.2.1.38). Catalysed by N-acetyl-gamma-glutamyl-phosphate reductase: I6G82_02330.
  sn-Glycerol 3-phosphate <=> Glycerone phosphate. sn-Glycerol 3-phosphate + NAD+ <=> Glycerone phosphate + NADH + H+ (R00842, EC 1.1.1.94). Catalysed by glycerol-3-phosphate dehydrogenase (NAD(P)+): I6G82_11150.
  sn-Glycerol 3-phosphate <=> Glycerone phosphate. sn-Glycerol 3-phosphate + NADP+ <=> Glycerone phosphate + NADPH + H+ (R00844, EC 1.1.1.94). Catalysed by glycerol-3-phosphate dehydrogenase (NAD(P)+): I6G82_11150.
  sn-Glycerol 3-phosphate <=> Glycerone phosphate. sn-Glycerol 3-phosphate + FAD <=> Glycerone phosphate + FADH2 (R00848, EC 1.1.5.3). Catalysed by glycerol-3-phosphate dehydrogenase: I6G82_12805.
  sn-Glycerol 3-phosphate <=> 1-Acyl-sn-glycerol 3-phosphate. Acyl phosphate + sn-Glycerol 3-phosphate <=> 1-Acyl-sn-glycerol 3-phosphate + Orthophosphate (R12241, EC 2.3.1.275). Catalysed by acyl phosphate:glycerol-3-phosphate acyltransferase: plsY (I6G82_07980), I6G82_16520.
  D-Ribulose 5-phosphate <=> D-Xylulose 5-phosphate (R01529, EC 5.1.3.1). Catalysed by ribulose-phosphate 3-epimerase: I6G82_13600.
  2-Polyprenyl-6-methoxy-1,4-benzoquinone <=> 2-Polyprenyl-3-methyl-6-methoxy-1,4-benzoquinone. 2-Polyprenyl-6-methoxy-1,4-benzoquinone + S-Adenosyl-L-methionine <=> 2-Polyprenyl-3-methyl-6-methoxy-1,4-benzoquinone + S-Adenosyl-L-homocysteine (R08774). Catalysed by demethylmenaquinone methyltransferase / 2-methoxy-6-polyprenyl-1,4-benzoquinol methylase: I6G82_11110.
  D-Fructose 6-phosphate <=> D-Fructose 1,6-bisphosphate. ATP + D-Fructose 6-phosphate <=> ADP + D-Fructose 1,6-bisphosphate (R00756, EC 2.7.1.11). Catalysed by 6-phosphofructokinase 1: pfkA (I6G82_03085).
  D-Fructose 1,6-bisphosphate <=> Glycerone phosphate + D-Glyceraldehyde 3-phosphate (R01068, EC 4.1.2.13). Catalysed by fructose-bisphosphate aldolase, class II: I6G82_15700.
  D-Glyceraldehyde 3-phosphate <=> Glycerone phosphate (R01015, EC 5.3.1.1). Catalysed by triosephosphate isomerase (TIM): I6G82_00730.
  D-Glyceraldehyde 3-phosphate <=> 3-Phospho-D-glyceroyl phosphate. D-Glyceraldehyde 3-phosphate + Orthophosphate + NAD+ <=> 3-Phospho-D-glyceroyl phosphate + NADH + H+ (R01061, EC 1.2.1.12, 1.2.1.59). Catalysed by glyceraldehyde 3-phosphate dehydrogenase (phosphorylating): gap (I6G82_00720); glyceraldehyde-3-phosphate dehydrogenase (NAD(P)+) (phosphorylating): I6G82_03190.
  D-Glyceraldehyde 3-phosphate <=> 3-Phospho-D-glyceroyl phosphate. D-Glyceraldehyde 3-phosphate + Orthophosphate + NADP+ <=> 3-Phospho-D-glyceroyl phosphate + NADPH + H+ (R01063, EC 1.2.1.59). Catalysed by glyceraldehyde-3-phosphate dehydrogenase (NAD(P)+) (phosphorylating): I6G82_03190.
  D-Glyceraldehyde 3-phosphate + D-Fructose 6-phosphate <=> D-Erythrose 4-phosphate + D-Xylulose 5-phosphate. D-Fructose 6-phosphate + D-Glyceraldehyde 3-phosphate <=> D-Erythrose 4-phosphate + D-Xylulose 5-phosphate (R01067, EC 2.2.1.1). Catalysed by transketolase: tkt (I6G82_12520).
  D-Glyceraldehyde 3-phosphate + Sedoheptulose 7-phosphate <=> D-Xylulose 5-phosphate + D-Ribose 5-phosphate. Sedoheptulose 7-phosphate + D-Glyceraldehyde 3-phosphate <=> D-Ribose 5-phosphate + D-Xylulose 5-phosphate (R01641, EC 2.2.1.1). Catalysed by transketolase: tkt.
  D-Ribose 5-phosphate <=> 5-Phospho-alpha-D-ribose 1-diphosphate. ATP + D-Ribose 5-phosphate <=> AMP + 5-Phospho-alpha-D-ribose 1-diphosphate (R01049, EC 2.7.6.1). Catalysed by ribose-phosphate pyrophosphokinase: I6G82_18390.
  D-Ribose 5-phosphate <=> D-Ribulose 5-phosphate (R01056, EC 5.3.1.6). Catalysed by ribose 5-phosphate isomerase B: rpiB (I6G82_15595).
  D-Glyceraldehyde 3-phosphate + Sedoheptulose 7-phosphate <=> D-Erythrose 4-phosphate + D-Fructose 6-phosphate. Sedoheptulose 7-phosphate + D-Glyceraldehyde 3-phosphate <=> D-Erythrose 4-phosphate + D-Fructose 6-phosphate (R08575, EC 2.2.1.2). Catalysed by transaldolase: fsa (I6G82_15695).
  D-Fructose 6-phosphate <=> D-Fructose 1,6-bisphosphate. D-Fructose 1,6-bisphosphate + H2O <=> D-Fructose 6-phosphate + Orthophosphate (R00762, EC 3.1.3.11). Catalysed by fructose-1,6-bisphosphatase II: glpX (I6G82_15685).
  L-2-Aminoadipate <=> 2-Oxoadipate. L-2-Aminoadipate + 2-Oxoglutarate <=> 2-Oxoadipate + L-Glutamate (R01939, EC 2.6.1.39). Catalysed by 2-aminoadipate transaminase: I6G82_05840.
  2-Oxoadipate <=> Glutaryl-CoA. 2-Oxoadipate + CoA + NAD+ <=> Glutaryl-CoA + CO2 + NADH + H+ (R01933, EC 1.2.1.-). Catalysed by dihydrolipoyl dehydrogenase: lpdA; 2-oxoglutarate dehydrogenase E2 component (dihydrolipoamide succinyltransferase): odhB.
  Indole <=> L-Tryptophan. L-Serine + Indole <=> L-Tryptophan + H2O (R00674, EC 4.2.1.20). Catalysed by tryptophan synthase alpha chain: I6G82_04045; tryptophan synthase beta chain: trpB.
  meso-2,6-Diaminoheptanedioate <=> L-2-Amino-6-oxoheptanedioate. meso-2,6-Diaminoheptanedioate + NADP+ + H2O <=> L-2-Amino-6-oxoheptanedioate + Ammonia + NADPH + H+ (R02755, EC 1.4.1.16). Catalysed by diaminopimelate dehydrogenase: I6G82_08085.
  L-Arginine <=> Urea + L-Ornithine. L-Arginine + H2O <=> L-Ornithine + Urea (R00551, EC 3.5.3.1). Catalysed by arginase: rocF (I6G82_20110).
  L-Arginine <=> Agmatine. L-Arginine <=> Agmatine + CO2 (R00566, EC 4.1.1.19). Catalysed by arginine decarboxylase: I6G82_14145.
  Agmatine <=> Putrescine. Agmatine + H2O <=> Putrescine + Urea (R01157, EC 3.5.3.11). Catalysed by agmatinase: speB (I6G82_15815), I6G82_20645.
  Agmatine <=> N1-[(S)-3-amino-3-carboxypropyl]agmatine. N1-[(S)-3-amino-3-carboxypropyl]agmatine + NADP+ + H2O <=> Agmatine + L-Aspartate 4-semialdehyde + NADPH + H+ (R13291, EC 1.5.1.55). Catalysed by carboxyaminopropylagmatine dehydrogenase: I6G82_05645.
  N1-[(S)-3-amino-3-carboxypropyl]agmatine <=> N1-(3-Aminopropyl)agmatine. N1-[(S)-3-amino-3-carboxypropyl]agmatine <=> N1-(3-Aminopropyl)agmatine + CO2 (R13284, EC 4.1.1.127). Catalysed by carboxyaminopropylagmatine decarboxylase: nspC (I6G82_05640).
  Propanoyl-CoA <=> (S)-Methylmalonyl-CoA. ATP + Propanoyl-CoA + HCO3- <=> ADP + Orthophosphate + (S)-Methylmalonyl-CoA (R01859, EC 6.4.1.3). Catalysed by propionyl-CoA carboxylase beta subunit: I6G82_05615.
  Prephenate <=> 3-(4-Hydroxyphenyl)pyruvate. Prephenate + NAD+ <=> 3-(4-Hydroxyphenyl)pyruvate + CO2 + NADH + H+ (R01728, EC 1.3.1.12). Catalysed by prephenate dehydrogenase: I6G82_10970.
  Isocitrate <=> Oxalosuccinate. Isocitrate + NADP+ <=> Oxalosuccinate + NADPH + H+ (R01899, EC 1.1.1.42). Catalysed by isocitrate dehydrogenase: icd (I6G82_03110).
  Oxalosuccinate <=> 2-Oxoglutarate. Oxalosuccinate <=> 2-Oxoglutarate + CO2 (R00268, EC 1.1.1.42). Catalysed by isocitrate dehydrogenase: icd.
  (S)-Malate <=> Oxaloacetate. (S)-Malate + Quinone <=> Oxaloacetate + Hydroquinone (R00361, EC 1.1.5.4). Catalysed by malate dehydrogenase (quinone): I6G82_19290.
  (S)-Malate <=> Fumarate. (S)-Malate <=> Fumarate + H2O (R01082, EC 4.2.1.2). Catalysed by fumarate hydratase, class I: I6G82_23330; fumarate hydratase, class II: fumC (I6G82_09080).
  D-Glucose 1-phosphate <=> alpha-D-Glucose 6-phosphate (R00959, EC 5.4.2.2). Catalysed by phosphoglucomutase: I6G82_15265.
  alpha-D-Glucose 6-phosphate <=> beta-D-Glucose 6-phosphate (R02739, EC 5.3.1.9). Catalysed by glucose-6-phosphate isomerase: I6G82_15290; glucose-6-phosphate isomerase, archaeal: I6G82_12010.
  6-Phospho-D-gluconate <=> D-Ribulose 5-phosphate. 6-Phospho-D-gluconate + NADP+ <=> D-Ribulose 5-phosphate + CO2 + NADPH + H+ (R01528, EC 1.1.1.44). Catalysed by 6-phosphogluconate dehydrogenase: gnd (I6G82_19250).
  6-Phospho-D-gluconate <=> D-Ribulose 5-phosphate. 6-Phospho-D-gluconate + NAD+ <=> D-Ribulose 5-phosphate + CO2 + NADH + H+ (R10221, EC 1.1.1.343). Catalysed by 6-phosphogluconate dehydrogenase: gnd.
  alpha-D-Glucose 6-phosphate <=> beta-D-Fructose 6-phosphate (R02740, EC 5.3.1.9). Catalysed by glucose-6-phosphate isomerase: I6G82_15290; glucose-6-phosphate isomerase, archaeal: I6G82_12010.
  alpha-D-Glucose 6-phosphate <=> D-Fructose 6-phosphate (R13199, EC 5.3.1.9). Catalysed by glucose-6-phosphate isomerase: I6G82_15290; glucose-6-phosphate isomerase, archaeal: I6G82_12010.
  D-Glucose 1-phosphate <=> D-Glucose 6-phosphate (R08639, EC 5.4.2.2). Catalysed by phosphoglucomutase: I6G82_15265.
  D-Gluconic acid <=> 6-Phospho-D-gluconate. ATP + D-Gluconic acid <=> ADP + 6-Phospho-D-gluconate (R01737, EC 2.7.1.12). Catalysed by gluconokinase: gntK (I6G82_19260).
  D-Glucose 6-phosphate <=> D-Fructose 6-phosphate (R00771, EC 5.3.1.9). Catalysed by glucose-6-phosphate isomerase: I6G82_15290; glucose-6-phosphate isomerase, archaeal: I6G82_12010.
  1D-myo-Inositol 3-phosphate <=> myo-Inositol. 1D-myo-Inositol 3-phosphate + H2O <=> myo-Inositol + Orthophosphate (R01187, EC 3.1.3.25). Catalysed by myo-inositol-1(or 4)-monophosphatase: I6G82_14120.
  L-Homoserine <=> O-Succinyl-L-homoserine. Succinyl-CoA + L-Homoserine <=> CoA + O-Succinyl-L-homoserine (R01777, EC 2.3.1.46). Catalysed by homoserine O-succinyltransferase/O-acetyltransferase: metA (I6G82_08010).
  O-Succinyl-L-homoserine <=> Succinate + L-Cystathionine. O-Succinyl-L-homoserine + L-Cysteine <=> L-Cystathionine + Succinate (R03260, EC 2.5.1.48). Catalysed by cystathionine gamma-synthase: I6G82_06100.
  Succinate <=> Succinyl-CoA. ATP + Succinate + CoA <=> ADP + Orthophosphate + Succinyl-CoA (R00405, EC 6.2.1.5). Catalysed by succinyl-CoA synthetase alpha subunit: sucD (I6G82_13415); succinyl-CoA synthetase beta subunit: sucC (I6G82_13420).
  Succinate <=> Fumarate. Quinone + Succinate <=> Hydroquinone + Fumarate (R02164, EC 1.3.5.1). Catalysed by succinate dehydrogenase flavoprotein subunit: sdhA (I6G82_03430); succinate dehydrogenase iron-sulfur subunit: sdhB (I6G82_03435); succinate dehydrogenase cytochrome b subunit: I6G82_03425.
  Succinate <=> Succinyl-CoA. Succinyl-CoA + Acetate <=> Acetyl-CoA + Succinate (R10343, EC 2.8.3.18). Catalysed by succinyl-CoA:acetate CoA-transferase: I6G82_00450, I6G82_21610.
  L-Threonine <=> Glycine. L-Threonine <=> Glycine + Acetaldehyde (R00751, EC 4.1.2.48). Catalysed by threonine aldolase: I6G82_06845.
  L-Threonine <=> 2-Oxobutanoate. L-Threonine <=> 2-Oxobutanoate + Ammonia (R00996, EC 4.3.1.19). Catalysed by threonine dehydratase: ilvA.
  Penicillin <=> 6-Aminopenicillanate. Penicillin + H2O <=> Carboxylate + 6-Aminopenicillanate (R02170, EC 3.5.1.11). Catalysed by penicillin G amidase: I6G82_21560.
  Fe-coproporphyrin III <=> Coproporphyrin III. Fe-coproporphyrin III + 2 H+ <=> Coproporphyrin III + Fe2+ (R11329, EC 4.99.1.9). Catalysed by protoporphyrin/coproporphyrin ferrochelatase: hemH.
  Aminofructose 6-phosphate <=> Iminoerythrose 4-phosphate. Aminofructose 6-phosphate + D-Ribose 5-phosphate <=> Iminoerythrose 4-phosphate + Sedoheptulose 7-phosphate (R06590, EC 2.2.1.1). Catalysed by transketolase: tkt.
  AMP <=> ADP. ATP + AMP <=> 2 ADP (R00127, EC 2.7.4.3). Catalysed by adenylate kinase: I6G82_19900.
  IMP <=> 1-(5'-Phosphoribosyl)-5-formamido-4-imidazolecarboxamide. IMP + H2O <=> 1-(5'-Phosphoribosyl)-5-formamido-4-imidazolecarboxamide (R01127, EC 3.5.4.10). Catalysed by phosphoribosylaminoimidazolecarboxamide formyltransferase / IMP cyclohydrolase: purH (I6G82_22440).
  IMP <=> Xanthosine 5'-phosphate. IMP + NAD+ + H2O <=> Xanthosine 5'-phosphate + NADH + H+ (R01130, EC 1.1.1.205). Catalysed by IMP dehydrogenase: guaB (I6G82_18755).
  Xanthosine 5'-phosphate <=> Xanthine. Xanthosine 5'-phosphate + Diphosphate <=> Xanthine + 5-Phospho-alpha-D-ribose 1-diphosphate (R02142, EC 2.4.2.22, 2.4.2.8). Catalysed by hypoxanthine phosphoribosyltransferase: hpt (I6G82_18290); xanthine phosphoribosyltransferase: I6G82_17035.
  Xanthosine <=> Xanthine. Xanthosine + Orthophosphate <=> Xanthine + alpha-D-Ribose 1-phosphate (R02297, EC 2.4.2.1). Catalysed by purine-nucleoside phosphorylase: deoD (I6G82_07315).
  L-Asparagine <=> L-Aspartate. L-Asparagine + H2O <=> L-Aspartate + Ammonia (R00485, EC 3.5.1.1). Catalysed by L-asparaginase: I6G82_11250.
  Sulfate <=> Adenylyl sulfate. ATP + Sulfate <=> Diphosphate + Adenylyl sulfate (R00529, EC 2.7.7.4). Catalysed by sulfate adenylyltransferase: sat (I6G82_01315).
  L-Asparagine <=> L-Aspartate. ATP + L-Aspartate + L-Glutamine + H2O <=> AMP + Diphosphate + L-Asparagine + L-Glutamate (R00578, EC 6.3.5.4). Catalysed by asparagine synthase (glutamine-hydrolysing): asnB (I6G82_02045), I6G82_05710, asnB (I6G82_18745).
  N-Acetylornithine <=> L-Ornithine. N-Acetylornithine + H2O <=> Acetate + L-Ornithine (R00669, EC 3.5.1.16). Catalysed by acetylornithine deacetylase: I6G82_09220.
  Ethanol <=> Acetaldehyde. Ethanol + NAD+ <=> Acetaldehyde + NADH + H+ (R00754, EC 1.1.1.1). Catalysed by S-(hydroxymethyl)glutathione dehydrogenase / alcohol dehydrogenase: I6G82_17900; alcohol dehydrogenase: I6G82_02380.
  5-Phosphoribosylamine <=> 5-Phospho-alpha-D-ribose 1-diphosphate. 5-Phosphoribosylamine + Diphosphate + L-Glutamate <=> L-Glutamine + 5-Phospho-alpha-D-ribose 1-diphosphate + H2O (R01072, EC 2.4.2.14). Catalysed by amidophosphoribosyltransferase: I6G82_22425.
  L-Leucine <=> 4-Methyl-2-oxopentanoate. L-Leucine + H2O + NAD+ <=> 4-Methyl-2-oxopentanoate + Ammonia + NADH + H+ (R01088, EC 1.4.1.9). Catalysed by leucine dehydrogenase: I6G82_05555.
  Butanoyl-CoA <=> Crotonoyl-CoA. Butanoyl-CoA + FAD <=> FADH2 + Crotonoyl-CoA (R01175, EC 1.3.8.1, 1.3.8.7). Catalysed by butyryl-CoA dehydrogenase: I6G82_15735; acyl-CoA dehydrogenase: I6G82_16480.
  Apo-[acyl-carrier protein] <=> Acyl-carrier protein. CoA + Apo-[acyl-carrier protein] <=> Adenosine 3',5'-bisphosphate + Acyl-carrier protein (R01625, EC 2.7.8.7). Catalysed by holo-[acyl-carrier protein] synthase: acpS (I6G82_21715).
  N-Acetylornithine <=> N-Acetyl-L-glutamate 5-semialdehyde. N-Acetylornithine + 2-Oxoglutarate <=> N-Acetyl-L-glutamate 5-semialdehyde + L-Glutamate (R02283, EC 2.6.1.11). Catalysed by acetylornithine/N-succinyldiaminopimelate aminotransferase: I6G82_02345, I6G82_23055.
  (R,R)-Butane-2,3-diol <=> (R)-Acetoin. (R,R)-Butane-2,3-diol + NAD+ <=> (R)-Acetoin + NADH + H+ (R02946, EC 1.1.1.4). Catalysed by (R,R)-butanediol dehydrogenase / meso-butanediol dehydrogenase / diacetyl reductase: I6G82_04730, I6G82_11750.
  (S)-3-Hydroxybutanoyl-CoA <=> Crotonoyl-CoA. (S)-3-Hydroxybutanoyl-CoA <=> Crotonoyl-CoA + H2O (R03026, EC 4.2.1.150). Catalysed by short-chain-enoyl-CoA hydratase: I6G82_16190.
  (S)-2-Methylbutanoyl-CoA <=> 2-Methylbut-2-enoyl-CoA. (S)-2-Methylbutanoyl-CoA + Acceptor <=> 2-Methylbut-2-enoyl-CoA + Reduced acceptor (R03172, EC 1.3.8.1, 1.3.8.7). Catalysed by butyryl-CoA dehydrogenase: I6G82_15735; acyl-CoA dehydrogenase: I6G82_16480.
  Links (S)-2-Methylbutanoyl-CoA and CoA. (S)-2-Methylbutanoyl-CoA + Enzyme N6-(dihydrolipoyl)lysine <=> CoA + [Dihydrolipoyllysine-residue (2-methylpropanoyl)transferase] S-(2-methylbutanoyl)dihydrolipoyllysine (R03174, EC 2.3.1.168). Catalysed by 2-oxoisovalerate dehydrogenase E2 component (dihydrolipoyl transacylase): I6G82_05575.
  5-Phosphoribosylamine <=> 5'-Phosphoribosylglycinamide. ATP + 5-Phosphoribosylamine + Glycine <=> ADP + Orthophosphate + 5'-Phosphoribosylglycinamide (R04144, EC 6.3.4.13). Catalysed by phosphoribosylamine---glycine ligase: purD (I6G82_22445).
  5'-Phosphoribosylglycinamide <=> 5'-Phosphoribosyl-N-formylglycinamide. 10-Formyltetrahydrofolate + 5'-Phosphoribosylglycinamide <=> Tetrahydrofolate + 5'-Phosphoribosyl-N-formylglycinamide (R04325, EC 2.1.2.2). Catalysed by phosphoribosylglycinamide formyltransferase 1: purN (I6G82_22435).
  5'-Phosphoribosyl-N-formylglycinamide <=> 2-(Formamido)-N1-(5'-phosphoribosyl)acetamidine. ATP + 5'-Phosphoribosyl-N-formylglycinamide + L-Glutamine + H2O <=> ADP + Orthophosphate + 2-(Formamido)-N1-(5'-phosphoribosyl)acetamidine + L-Glutamate (R04463, EC 6.3.5.3). Catalysed by phosphoribosylformylglycinamidine synthase subunit PurS: purS (I6G82_22410); phosphoribosylformylglycinamidine synthase subunit PurQ / glutaminase: purQ; phosphoribosylformylglycinamidine synthase subunit PurL: purL (I6G82_22420).
  2-(Formamido)-N1-(5'-phosphoribosyl)acetamidine <=> Aminoimidazole ribotide. ATP + 2-(Formamido)-N1-(5'-phosphoribosyl)acetamidine <=> ADP + Orthophosphate + Aminoimidazole ribotide (R04208, EC 6.3.3.1). Catalysed by phosphoribosylformylglycinamidine cyclo-ligase: I6G82_22430.
  Aminoimidazole ribotide <=> 5-Carboxyamino-1-(5-phospho-D-ribosyl)imidazole. ATP + Aminoimidazole ribotide + HCO3- <=> ADP + Orthophosphate + 5-Carboxyamino-1-(5-phospho-D-ribosyl)imidazole (R07404, EC 6.3.4.18). Catalysed by 5-(carboxyamino)imidazole ribonucleotide synthase: purK (I6G82_22395).
  5-Carboxyamino-1-(5-phospho-D-ribosyl)imidazole <=> 1-(5-Phospho-D-ribosyl)-5-amino-4-imidazolecarboxylate (R07405, EC 5.4.99.18). Catalysed by 5-(carboxyamino)imidazole ribonucleotide mutase: purE (I6G82_22390).
  1-(5-Phospho-D-ribosyl)-5-amino-4-imidazolecarboxylate <=> 1-(5'-Phosphoribosyl)-5-amino-4-(N-succinocarboxamide)-imidazole. ATP + 1-(5-Phospho-D-ribosyl)-5-amino-4-imidazolecarboxylate + L-Aspartate <=> ADP + Orthophosphate + 1-(5'-Phosphoribosyl)-5-amino-4-(N-succinocarboxamide)-imidazole (R04591, EC 6.3.2.6). Catalysed by phosphoribosylaminoimidazole-succinocarboxamide synthase: I6G82_10340, I6G82_22405.
  1-(5'-Phosphoribosyl)-5-amino-4-(N-succinocarboxamide)-imidazole <=> 1-(5'-Phosphoribosyl)-5-amino-4-imidazolecarboxamide. 1-(5'-Phosphoribosyl)-5-amino-4-(N-succinocarboxamide)-imidazole <=> Fumarate + 1-(5'-Phosphoribosyl)-5-amino-4-imidazolecarboxamide (R04559, EC 4.3.2.2). Catalysed by adenylosuccinate lyase: I6G82_03800, purB (I6G82_22400).
  1-(5'-Phosphoribosyl)-5-amino-4-imidazolecarboxamide <=> 1-(5'-Phosphoribosyl)-5-formamido-4-imidazolecarboxamide. 10-Formyltetrahydrofolate + 1-(5'-Phosphoribosyl)-5-amino-4-imidazolecarboxamide <=> Tetrahydrofolate + 1-(5'-Phosphoribosyl)-5-formamido-4-imidazolecarboxamide (R04560, EC 2.1.2.3). Catalysed by phosphoribosylaminoimidazolecarboxamide formyltransferase / IMP cyclohydrolase: purH.
  2-Octaprenyl-6-methoxy-1,4-benzoquinone <=> 2-Octaprenyl-3-methyl-6-methoxy-1,4-benzoquinone. 2-Octaprenyl-6-methoxy-1,4-benzoquinone + S-Adenosyl-L-methionine <=> 2-Octaprenyl-3-methyl-6-methoxy-1,4-benzoquinone + S-Adenosyl-L-homocysteine (R04990). Catalysed by demethylmenaquinone methyltransferase / 2-methoxy-6-polyprenyl-1,4-benzoquinol methylase: I6G82_11110.
  meso-2,3-Butanediol <=> (S)-Acetoin. meso-2,3-Butanediol + NAD+ <=> (S)-Acetoin + NADH + H+ (R10504, EC 1.1.1.-). Catalysed by (R,R)-butanediol dehydrogenase / meso-butanediol dehydrogenase / diacetyl reductase: I6G82_04730, I6G82_11750.
  D-Fructose <=> D-Fructose 6-phosphate. ATP + D-Fructose <=> ADP + D-Fructose 6-phosphate (R00760, EC 2.7.1.4). Catalysed by fructokinase: I6G82_09995, I6G82_17855.
  (S)-3-Methyl-2-oxopentanoic acid + Enzyme N6-(lipoyl)lysine <=> [Dihydrolipoyllysine-residue (2-methylpropanoyl)transferase] S-(2-methylbutanoyl)dihydrolipoyllysine + CO2 (R04225, EC 1.2.4.4). Catalysed by 2-oxoisovalerate dehydrogenase E1 component subunit alpha: I6G82_05565; 2-oxoisovalerate dehydrogenase E1 component subunit beta: I6G82_05570.
  Enzyme N6-(dihydrolipoyl)lysine + NAD+ <=> Enzyme N6-(lipoyl)lysine + NADH + H+ (R07618, EC 1.8.1.4). Catalysed by dihydrolipoyl dehydrogenase: lpdA.

Other genes on the map
  I6G82_17165: nitric oxide synthase oxygenase [K00491; EC 1.14.14.47]
  plsX (I6G82_13515): phosphate acyltransferase PlsX [K03621; EC 2.3.1.274]

Modules complete in this genome
  Cysteine biosynthesis, serine => cysteine (M00021)
  Shikimate pathway, phosphoenolpyruvate + erythrose-4P => chorismate (M00022)
  Tryptophan biosynthesis, chorismate => tryptophan (M00023)
  Riboflavin biosynthesis, plants and bacteria, GTP => riboflavin/FMN/FAD (M00125)
  Histidine biosynthesis, PRPP => histidine (M00026)
  Glyoxylate cycle (M00012)
  Threonine biosynthesis, aspartate => homoserine => threonine (M00018)
  Leucine biosynthesis, 2-oxoisovalerate => 2-oxoisocaproate (M00432)
  Siroheme biosynthesis, glutamyl-tRNA => siroheme (M00846)
